One subsystem of AGORA2 Helicobacter pylori GAM83Bi, a genome-scale metabolic model of Helicobacter pylori GAM83Bi, version 2.01: 4 reactions and 3 genes.
Reactions are grouped by the subsystem they have in other AGORA2 strains.

1. GTP:alpha-D-glucose-1-phosphate guanylyltransferase
   D-Glucose 1-phosphate + GTP + H+ -> GDP-glucose + Diphosphate  (cytoplasm)
   Genes: WP_001965759.1 or HMPREF1427_RS06700

2. Glucose-1-Phosphate Thymidylyltransferase, EC 2.7.7.24
   dTTP + D-Glucose 1-phosphate + H+ -> dTDP-glucose(2-) + Diphosphate  (cytoplasm)

3. DTDPglucose 4, 6-Dehydratase, EC 4.2.1.46
   dTDP-glucose(2-) -> dTDP-4-dehydro-6-deoxy-alpha-D-glucose(2-) + H2O  (cytoplasm)

4. UDP-4-amino-4-deoxy-L-arabinose--oxoglutarate aminotransferase
   L-glutamate + UDP-4-ketopentose <-> 2-Oxoglutarate + UDP-4-amino-4-deoxy-L-arabinose  (cytoplasm)
   Genes: WP_001964715.1

Subsystem: Nucleotide sugar metabolism